Butanoate metabolism in Methylophaga sp. (strain JAM1)
Subsystem of Path2Models BMID000000142194, a genome-scale metabolic model of Methylophaga sp. (strain JAM1). It holds 6 reactions and 11 genes.
The model assigns no subsystems; reactions are grouped by the KEGG pathway of their KEGG reaction, so a group may be only a fragment of its pathway. Arrows are two-way because the pipeline did not curate directions.

- 2 H(+) + NADH(2-) + succinate(2-) <=> 4-oxobutanoate + H2O + NAD(+) in the intracellular. Succinate-semialdehyde:NAD+ oxidoreductase (EC 1.2.1.16, 1.2.1.24), encoded by Q7A_1189. KEGG R00713.
- 2 H(+) + succinate(2-) + NADPH <=> 4-oxobutanoate + H2O + NADP(+) in the intracellular. Succinate-semialdehyde:NADP+ oxidoreductase (EC 1.2.1.16, 1.2.1.79), encoded by Q7A_1189. KEGG R00714.
- succinate(2-) + Ubiquinone <=> Ubiquinol + fumarate(2-) in the intracellular. Succinate:ubiquinone oxidoreductase (EC 1.3.5.1), encoded by Q7A_1559 or Q7A_1560 or Q7A_1561. KEGG R02164.
- H(+) + 2 pyruvate <=> CO(2) + 2-acetyllactate in the intracellular. pyruvate:pyruvate acetaldehydetransferase (decarboxylating) (EC 2.2.1.6, 4.1.3.18), encoded by Q7A_2047 or Q7A_2048 or Q7A_2839 or Q7A_419. KEGG R00006, R00226.
- H(+) + CO(2) + reduced ferredoxin + acetyl-CoA(4-) <=> CoA + oxidized ferredoxin + pyruvate in the intracellular. pyruvate:ferredoxin 2-oxidoreductase (CoA-acetylating) (EC 1.2.7.-, 1.2.7.1), encoded by Q7A_2083 or Q7A_2084 or Q7A_2085. KEGG R01196.
- CoA + pyruvate <=> acetyl-CoA(4-) + formate in the intracellular. Acetyl-CoA:formate C-acetyltransferase (EC 1.97.1.4, 2.3.1.54), encoded by Q7A_2083 or Q7A_2084 or Q7A_2085. KEGG R00212.

Genes: Q7A_1189, Q7A_2047, Q7A_2048, Q7A_2839, Q7A_419, Q7A_2083, Q7A_2084, Q7A_2085, Q7A_1559, Q7A_1560, Q7A_1561